One subsystem of Gut microbiome atlas model msp_0042, a genome-scale metabolic model of Coprococcus eutactus 2 (metagenomic species pangenome msp_0042): 13 reactions.
The model file names no subsystems; reactions are grouped by the subsystem or pathway that their identifiers have in BiGG, VMH, KEGG or MetaCyc, so a group may be only a fragment of its pathway.

1. butyraldehyde:NAD+ oxidoreductase (CoA-acetylating), EC 1.2.1.10, 1.2.1.57
   NAD + CoA + Butanal -> NADH + H+ + Butyryl-CoA  (cytosol)

2. Butanoyl-CoA:orthophosphate butanoyltransferase, EC 2.3.1.19
   Phosphate + H+ + Butyryl-CoA <-> CoA + Butanoylphosphate  (cytosol)

3. ATP:butyrate 1-phosphotransferase, EC 2.7.2.7
   ADP + Butanoylphosphate -> ATP + H+ + Butyrate  (cytosol)

4. 4-Hydroxybutanoate:NAD+ oxidoreductase, EC 1.1.1.61
   NADH + H+ + 4-Oxobutanoate -> NAD + 4-Hydroxybutanoate  (cytosol)

5. acetyl-CoA: 4-hydroxybutanoate CoA transferase, EC 2.8.3.-
   Acetyl-CoA + 4-Hydroxybutanoate <-> Acetate + 4-Hydroxybutyryl-CoA  (cytosol)

6. 4-hydroxybutyryl-CoA dehydratase, EC 4.2.1.120
   4-Hydroxybutyryl-CoA <-> H2O + 3-Butenoyl-CoA  (cytosol)

7. Vinylacetyl-CoA delta3-delta2-isomerase, EC 5.3.3.3
   3-Butenoyl-CoA <-> Crotonyl-CoA  (cytosol)

8. Acetoin:NAD+ oxidoreductase, EC 1.1.1.5, 1.1.1.4
   NADH + H+ + DTYL -> NAD + ACTN  (cytosol)

9. (S,S)-Butane-2,3-diol:NAD+ oxidoreductase, EC 1.1.1.76
   NADH + H+ + ACTN -> NAD + (S,S)-2,3-Butanediol  (cytosol)

10. (R,R)-Butane-2,3-diol:NAD+ oxidoreductase, EC 1.1.1.4
   NAD + BDOH <-> NADH + H+ + ACTN  (cytosol)

11. rxn02527, EC 1.1.1.-
   NADH + H+ + Butanal -> NAD + n-Butanol  (cytosol)

12. rxn02528, EC 1.1.1.-
   NADPH + H+ + Butanal <-> NADP + n-Butanol  (cytosol)

13. 3-Butyn-1-al:NAD+ oxidoreductase, EC 1.2.1.3
   H2O + NAD + 3-Butyn-1-al -> NADH + 2 H+ + 3-Butynoate  (cytosol)

Subsystem: Butanoate metabolism